# Cardiolipin Biosynthesis CL(i-12:0/a-15:0/i-24:0/i-19:0) (SMP0050086, PW050994)

Organism: Homo sapiens
Category: Metabolite Pathway / Disease

## Description
Cardiolipin (CL) is an important component of the inner mitochondrial membrane where it constitutes about 20% of the total lipid composition. It is essential for the optimal function of numerous enzymes that are involved in mitochondrial energy metabolism. (Wikipedia) Cardiolipin biosynthesis occurs mainly in the mitochondria, but there also exists an alternative synthesis route for CDP-diacylglycerol that takes place in the endoplasmic reticulum. This second route may supplement this pathway. All membrane-localized enzymes are coloured dark green in the image. First, dihydroxyacetone phosphate (or glycerone phosphate) from glycolysis is used by the cytosolic enzyme glycerol-3-phosphate dehydrogenase [NAD(+)] to synthesize sn-glycerol 3-phosphate. Second, the mitochondrial outer membrane enzyme glycerol-3-phosphate acyltransferase esterifies an acyl-group to the sn-1 position of sn-glycerol 3-phosphate to form 1-acyl-sn-glycerol 3-phosphate (lysophosphatidic acid or LPA). Third, the enzyme 1-acyl-sn-glycerol-3-phosphate acyltransferase converts LPA into phosphatidic acid (PA or 1,2-diacyl-sn-glycerol 3-phosphate) by esterifying an acyl-group to the sn-2 position of the glycerol backbone. PA is then transferred to the inner mitochondrial membrane to continue cardiolipin synthesis. Fourth, magnesium-dependent phosphatidate cytidylyltransferase catalyzes the conversion of PA into CDP-diacylglycerol. Fifth, CDP-diacylglycerol--glycerol-3-phosphate 3-phosphatidyltransferase synthesizes phosphatidylglycerophosphate (PGP). Sixth, phosphatidylglycerophosphatase and protein-tyrosine phosphatase dephosphorylates PGP to form phosphatidylglycerol (PG). Last, cardiolipin synthase catalyzes the synthesis of cardiolipin by transferring a phosphatidyl group from a second CDP-diacylglycerol to PG. It requires a divalent metal cation cofactor. Newly synthesized cardiolipins undergo remodeling, a process carried out by the enzyme tafazzin. A mutated tafazzin gene disrupts this post-synthetic remodeling and causes Barth syndrome (BTHS), an X-linked human disease (PMID: 16973164). BTHS patients seem to lack acyl specificity and consequently, many potential cardiolipin species can exist (PMID: 16226238).

## Reactions
1. NADH + Dihydroxyacetone phosphate + Hydrogen Ion => NAD + Glycerol 3-phosphate; enzyme: Glycerol-3-phosphate dehydrogenase [NAD(+)], cytoplasmic (GPD1)
2. Isododecanoyl-CoA + Glycerol 3-phosphate => Coenzyme A + LPA(i-12:0/0:0); enzyme: Glycerol-3-phosphate acyltransferase 1, mitochondrial (GPAM)
3. LPA(i-12:0/0:0) + Anteisopentadecanoyl-CoA => Coenzyme A + PA(i-12:0/a-15:0); enzyme: 1-acyl-sn-glycerol-3-phosphate acyltransferase epsilon (AGPAT5)
4. Cytidine triphosphate + PA(i-12:0/a-15:0) => CDP-DG(i-12:0/a-15:0) + Pyrophosphate; enzyme: Phosphatidate cytidylyltransferase 2 (CDS2); EC 2.7.7.41
5. CDP-DG(i-12:0/a-15:0) + Glycerol 3-phosphate => Cytidine monophosphate + PGP(i-12:0/a-15:0); enzyme: CDP-diacylglycerol--glycerol-3-phosphate 3-phosphatidyltransferase, mitochondrial (PGS1); EC 2.7.8.5
6. Water + PGP(i-12:0/a-15:0) => PG(i-12:0/a-15:0) + Phosphate; enzyme: Phosphatidylglycerophosphatase and protein-tyrosine phosphatase 1 (PTPMT1)
7. CDP-DG(i-24:0/i-19:0) + PG(i-12:0/a-15:0) => Cytidine monophosphate + CL(i-12:0/a-15:0/i-24:0/i-19:0); enzyme: Cardiolipin synthase (CRLS1)

## Linked pathways
Glycolysis via Dihydroxyacetone phosphate

## Proteins
Phosphatidate cytidylyltransferase 2 (CDS2, O95674); Cardiolipin synthase (CRLS1, Q9UJA2); CDP-diacylglycerol--glycerol-3-phosphate 3-phosphatidyltransferase, mitochondrial (PGS1, Q32NB8); Glycerol-3-phosphate acyltransferase 1, mitochondrial (GPAM, Q9HCL2); Glycerol-3-phosphate dehydrogenase [NAD(+)], cytoplasmic (GPD1, P21695); Phosphatidylglycerophosphatase and protein-tyrosine phosphatase 1 (PTPMT1, Q8WUK0); 1-acyl-sn-glycerol-3-phosphate acyltransferase epsilon (AGPAT5, Q9NUQ2)

## Metabolites
Anteisopentadecanoyl-CoA; CDP-DG(i-12:0/a-15:0); CDP-DG(i-24:0/i-19:0); CL(i-12:0/a-15:0/i-24:0/i-19:0); Coenzyme A; Cytidine monophosphate; Cytidine triphosphate; Dihydroxyacetone phosphate; Glycerol 3-phosphate; Hydrogen Ion; Isododecanoyl-CoA; LPA(i-12:0/0:0); NAD; NADH; PA(i-12:0/a-15:0); PG(i-12:0/a-15:0); PGP(i-12:0/a-15:0); Phosphate; Pyrophosphate; Water

## References
PMID 16678169, PMID 21173190, PMID 22409430, PMID 18238778, PMID 16460752, PMID 24549054, PMID 7772607, PMID 14702039, PMID 17974005